Nicotinate and nicotinamide metabolism in Bartonella australis (strain Aust/NH1)
Subsystem of Path2Models BMID000000142495, a genome-scale metabolic model of Bartonella australis (strain Aust/NH1). It holds 8 reactions and 5 genes.
The model assigns no subsystems; reactions are grouped by the KEGG pathway of their KEGG reaction, so a group may be only a fragment of its pathway. Arrows are two-way because the pipeline did not curate directions.

1. Nicotinamide amidohydrolase, EC 3.5.1.19
   H2O + nicotinamide <-> NH4(+) + nicotinate  (intracellular)
   Genes: BAnh1_08530

2. Nicotinate D-ribonucleotide:diphosphate phosphoribosyltransferase, EC 2.4.2.11
   H(+) + nicotinate + 5-phosphoribosyl diphosphate <-> diphosphate(3-) + nicotinate beta-D-ribonucleotide  (intracellular)
   Genes: BAnh1_00950

3. ATP:nicotinamide-nucleotide adenylyltransferase, EC 2.7.7.1, 2.7.7.18
   H(+) + nicotinate beta-D-ribonucleotide + ATP <-> diphosphate(3-) + deamido-NAD(2-)  (intracellular)
   Genes: BAnh1_02870

4. deamido-NAD+:ammonia ligase (AMP-forming), EC 6.3.1.5, 6.3.5.1
   H(+) + diphosphate(3-) + AMP + NAD(+) <-> NH4(+) + ATP + deamido-NAD(2-)  (intracellular)
   Genes: BAnh1_05640

5. Deamido-NAD+:L-glutamine amido-ligase (AMP-forming), EC 6.3.1.5, 6.3.5.1
   H2O + ATP + deamido-NAD(2-) + L-glutamine zwitterion <-> H(+) + diphosphate(3-) + AMP + NAD(+) + L-glutamate  (intracellular)
   Genes: BAnh1_05640

6. ATP:nicotinamide-nucleotide adenylyltransferase, EC 2.7.7.1, 2.7.7.18
   H(+) + ATP + beta-nicotinamide D-ribonucleotide <-> diphosphate(3-) + NAD(+)  (intracellular)
   Genes: BAnh1_02870

7. ATP:NAD+ 2'-phosphotransferase, EC 2.7.1.23
   H(+) + NADP(+) + ADP <-> ATP + NAD(+)  (intracellular)
   Genes: BAnh1_05670

8. NADPH:NAD+ oxidoreductase, EC 1.6.1.1, 1.6.1.2
   NADPH + NAD(+) <-> NADH(2-) + NADP(+)  (intracellular)
   Genes: BAnh1_05670